Biosynthesis of secondary metabolites - Cellulomonas iranensis (part 2 of 2)
KEGG pathway cira01110
Organism: Cellulomonas iranensis (Prokaryotes > Bacteria > Actinomycetota > Cellulomonas)
Genes are placed on KEGG's reference pathway by orthology. The organism may not use every step.

Further reactions
* trans,trans-Farnesyl diphosphate <=> di-trans,poly-cis-Undecaprenyl diphosphate. trans,trans-Farnesyl diphosphate + 8 Isopentenyl diphosphate <=> di-trans,poly-cis-Undecaprenyl diphosphate + 8 Diphosphate (R06447, EC 2.5.1.31). Catalysed by undecaprenyl diphosphate synthase: LFM56_07100.
* Acyl-carrier protein + Malonyl-CoA <=> Malonyl-[acyl-carrier protein]. Malonyl-CoA + Acyl-carrier protein <=> CoA + Malonyl-[acyl-carrier protein] (R01626, EC 2.3.1.39). Catalysed by [acyl-carrier-protein] S-malonyltransferase: LFM56_07280.
* Ultra-long-chain mono-unsaturated trans-2-enoyl-[acyl-carrier protein] <=> Ultra-long-chain mono-unsaturated acyl-[acyl-carrier protein]. Ultra-long-chain mono-unsaturated acyl-[acyl-carrier protein] + NAD+ <=> Ultra-long-chain mono-unsaturated trans-2-enoyl-[acyl-carrier protein] + NADH + H+ (R13269, EC 1.3.1.118). Catalysed by meromycolic acid enoyl-[acyl-carrier protein] reductase: fabI (LFM56_09885).
* Ultra-long-chain di-unsaturated trans-2-enoyl-[acyl-carrier protein] <=> Ultra-long-chain di-unsaturated acyl-[acyl-carrier protein]. Ultra-long-chain di-unsaturated acyl-[acyl-carrier protein] + NAD+ <=> Ultra-long-chain di-unsaturated trans-2-enoyl-[acyl-carrier protein] + NADH + H+ (R13273, EC 1.3.1.118). Catalysed by meromycolic acid enoyl-[acyl-carrier protein] reductase: fabI.
* Acetyl-CoA <=> Malonyl-CoA. ATP + Acetyl-CoA + HCO3- <=> ADP + Orthophosphate + Malonyl-CoA (R00742, EC 6.4.1.2). Catalysed by acetyl-CoA/propionyl-CoA/long-chain acyl-CoA carboxylase, biotin carboxylase, biotin carboxyl carrier protein: LFM56_13210.
* Acetate <=> Acetyl-CoA. ATP + Acetate + CoA <=> AMP + Diphosphate + Acetyl-CoA (R00235, EC 6.2.1.1). Catalysed by acetyl-CoA synthetase: acs (LFM56_04045), acs (LFM56_11265).
* Propanoyl-CoA + Acetyl-CoA <=> 2-Methylacetoacetyl-CoA. Propanoyl-CoA + Acetyl-CoA <=> CoA + 2-Methylacetoacetyl-CoA (R00927, EC 2.3.1.16). Catalysed by acetyl-CoA acyltransferase: LFM56_09685.
* cis-beta-D-Glucosyl-2-hydroxycinnamate <=> cis-2-Hydroxycinnamate. cis-beta-D-Glucosyl-2-hydroxycinnamate + H2O <=> cis-2-Hydroxycinnamate + D-Glucose (R04998, EC 3.2.1.21). Catalysed by beta-glucosidase: LFM56_02875, LFM56_03215, LFM56_12875, LFM56_13090, LFM56_13095, LFM56_13105; beta-glucosidase: LFM56_12840, LFM56_17355.
* Malonyl-CoA <=> Dodecanoyl-[acyl-carrier protein]. Malonyl-CoA + Acetyl-CoA <=> Dodecanoyl-[acyl-carrier protein] (R11671). Catalysed by 3-oxoacyl-[acyl-carrier protein] reductase: LFM56_03395, LFM56_16850; [acyl-carrier-protein] S-malonyltransferase: LFM56_07280.
* L-Aspartate <=> Oxaloacetate. L-Aspartate + 2-Oxoglutarate <=> Oxaloacetate + L-Glutamate (R00355, EC 2.6.1.1). Catalysed by aspartate aminotransferase: LFM56_04625.
* Phosphoenolpyruvate + Glycerone <=> Pyruvate + Glycerone phosphate (R01012, EC 2.7.1.121). Catalysed by phosphoenolpyruvate---glycerone phosphotransferase subunit DhaK: dhaK (LFM56_10960).
* Pyruvate <=> Phosphoenolpyruvate. ATP + Pyruvate <=> ADP + Phosphoenolpyruvate (R00200, EC 2.7.1.40). Catalysed by pyruvate kinase: pyk (LFM56_08135).
* Pyruvate <=> Acetyl-CoA. Pyruvate + CoA + NAD+ <=> Acetyl-CoA + CO2 + NADH + H+ (R00209, EC 1.2.1.104). Catalysed by pyruvate dehydrogenase E1 component: aceE (LFM56_07295); dihydrolipoyl dehydrogenase: lpdA; pyruvate dehydrogenase E2 component (dihydrolipoyllysine-residue acetyltransferase): sucB (LFM56_07465).
* L-Tyrosine <=> 3-(4-Hydroxyphenyl)pyruvate. L-Tyrosine + 2-Oxoglutarate <=> 3-(4-Hydroxyphenyl)pyruvate + L-Glutamate (R00734, EC 2.6.1.1, 2.6.1.9). Catalysed by aspartate aminotransferase: LFM56_04625; histidinol-phosphate aminotransferase: hisC, LFM56_10265.
* Isopentenyl diphosphate + Geranyl diphosphate <=> 2-cis,6-trans-Farnesyl diphosphate. Geranyl diphosphate + Isopentenyl diphosphate <=> 2-cis,6-trans-Farnesyl diphosphate + Diphosphate (R08528, EC 2.5.1.68). Catalysed by short-chain Z-isoprenyl diphosphate synthase: LFM56_13605.
* Dimethylallyl diphosphate <=> tRNA containing 6-isopentenyladenosine. Dimethylallyl diphosphate + tRNA adenine <=> Diphosphate + tRNA containing 6-isopentenyladenosine (R01122, EC 2.5.1.75). Catalysed by tRNA dimethylallyltransferase: miaA (LFM56_10520).
* Dimethylallyl diphosphate <=> 1-Hydroxy-2-methyl-2-butenyl 4-diphosphate. Dimethylallyl diphosphate + 2 Oxidized ferredoxin + H2O <=> 1-Hydroxy-2-methyl-2-butenyl 4-diphosphate + 2 Reduced ferredoxin + 2 H+ (R08210, EC 1.17.7.4). Catalysed by 4-hydroxy-3-methylbut-2-en-1-yl diphosphate reductase: LFM56_13515.
* Menaquinone <=> Menaquinol. Menaquinone + H+ + NADH <=> Menaquinol + NAD+ (R02964, EC 1.6.5.2). Catalysed by NAD(P)H dehydrogenase (quinone): wrbA (LFM56_17895); NAD(P)H dehydrogenase (quinone): LFM56_01525, LFM56_16770.
* Phylloquinol <=> Phylloquinone. Phylloquinone + NADH + H+ <=> Phylloquinol + NAD+ (R03816, EC 1.6.5.2). Catalysed by NAD(P)H dehydrogenase (quinone): wrbA; NAD(P)H dehydrogenase (quinone): LFM56_01525, LFM56_16770.
* L-Valine <=> 3-Methyl-2-oxobutanoic acid. L-Valine + Pyruvate <=> 3-Methyl-2-oxobutanoic acid + L-Alanine (R01215, EC 2.6.1.66). Catalysed by alanine-synthesizing transaminase: LFM56_14775.
* 2-Oxoglutarate <=> Succinyl-CoA. 2-Oxoglutarate + CoA + NAD+ <=> Succinyl-CoA + CO2 + NADH + H+ (R08549, EC 1.2.1.105). Catalysed by dihydrolipoyl dehydrogenase: lpdA; multifunctional 2-oxoglutarate metabolism enzyme: LFM56_12125.
* L-Glutamate <=> 2-Oxoglutarate. 2 L-Glutamate + NADP+ <=> L-Glutamine + 2-Oxoglutarate + NADPH + H+ (R00114, EC 1.4.1.13). Catalysed by glutamate synthase (NADPH) large chain: gltB (LFM56_08125); glutamate synthase (NADPH) small chain: LFM56_05865, LFM56_08130.
* L-Glutamate <=> L-Glutamyl 5-phosphate. ATP + L-Glutamate <=> ADP + L-Glutamyl 5-phosphate (R00239, EC 2.7.2.11). Catalysed by glutamate 5-kinase: proB (LFM56_06695).
* L-Glutamate <=> N-Acetyl-L-glutamate. Acetyl-CoA + L-Glutamate <=> CoA + N-Acetyl-L-glutamate (R00259, EC 2.3.1.1). Catalysed by amino-acid N-acetyltransferase: LFM56_15675; glutamate N-acetyltransferase / amino-acid N-acetyltransferase: argJ (LFM56_10120).
* N-Acetyl-L-glutamate <=> N-Acetyl-L-glutamate 5-phosphate. ATP + N-Acetyl-L-glutamate <=> ADP + N-Acetyl-L-glutamate 5-phosphate (R02649, EC 2.7.2.8). Catalysed by acetylglutamate kinase: argB (LFM56_10115).
* L-Glutamate + L-Aspartate 4-semialdehyde <=> 2-Oxoglutarate + L-2,4-Diaminobutanoate (R06977, EC 2.6.1.76). Catalysed by diaminobutyrate-2-oxoglutarate transaminase: ectB (LFM56_00295).
* Links L-2,4-Diaminobutanoate and 1,3-Diaminopropane. L-2,4-Diaminobutanoate <=> 1,3-Diaminopropane + CO2 (R07650, EC 4.1.1.86). Catalysed by L-2,4-diaminobutyrate decarboxylase: LFM56_17040.
* Uroporphyrinogen I <=> Coproporphyrinogen I. Uroporphyrinogen I <=> Coproporphyrinogen I + 4 CO2 (R04972, EC 4.1.1.37). Catalysed by uroporphyrinogen decarboxylase: hemE.
* Coproporphyrinogen III <=> Coproporphyrin III. Coproporphyrinogen III + 3 Oxygen <=> Coproporphyrin III + 3 Hydrogen peroxide (R04178, EC 1.3.3.15). Catalysed by protoporphyrinogen/coproporphyrinogen III oxidase: LFM56_00825.
* Heme <=> Heme O. Heme + H2O + trans,trans-Farnesyl diphosphate <=> Heme O + Diphosphate (R07411, EC 2.5.1.141). Catalysed by heme o synthase: LFM56_08390.
* Heme O <=> Heme A. Heme O + H2O + 2 Acceptor <=> Heme A + 2 Reduced acceptor (R07412, EC 1.17.99.9). Catalysed by heme a synthase: LFM56_09990.
* Heme <=> Biliverdin. Heme + 6 Reduced ferredoxin + 3 Oxygen + 6 H+ <=> Biliverdin + Fe2+ + CO + 6 Oxidized ferredoxin + 3 H2O (R11579, EC 1.14.15.20). Catalysed by heme oxygenase (biliverdin-producing, ferredoxin): LFM56_13015.
* 3-Phospho-D-glycerate <=> 3-Phospho-D-glyceroyl phosphate. ATP + 3-Phospho-D-glycerate <=> ADP + 3-Phospho-D-glyceroyl phosphate (R01512, EC 2.7.2.3). Catalysed by phosphoglycerate kinase: LFM56_08340.
* 3-Phospho-D-glycerate <=> 3-Phosphonooxypyruvate. 3-Phospho-D-glycerate + NAD+ <=> 3-Phosphonooxypyruvate + NADH + H+ (R01513, EC 1.1.1.95). Catalysed by D-3-phosphoglycerate dehydrogenase / 2-oxoglutarate reductase: serA (LFM56_10455).
* L-Serine <=> Pyruvate. L-Serine <=> Pyruvate + Ammonia (R00220, EC 4.3.1.19). Catalysed by threonine dehydratase: ilvA (LFM56_13640).
* L-Serine <=> O-Phospho-L-serine. O-Phospho-L-serine + H2O <=> L-Serine + Orthophosphate (R00582, EC 3.1.3.3). Catalysed by phosphoserine phosphatase: serB (LFM56_09875).
* O-Phospho-L-serine <=> 3-Phosphonooxypyruvate. O-Phospho-L-serine + 2-Oxoglutarate <=> 3-Phosphonooxypyruvate + L-Glutamate (R04173, EC 2.6.1.52). Catalysed by phosphoserine aminotransferase: serC (LFM56_14450).
* L-Serine <=> L-Cysteine. L-Serine + Hydrogen sulfide <=> L-Cysteine + H2O (R00891, EC 4.2.1.22). Catalysed by cystathionine beta-synthase: LFM56_13715.
* L-Serine <=> L-Cystathionine. L-Serine + L-Homocysteine <=> L-Cystathionine + H2O (R01290, EC 4.2.1.22). Catalysed by cystathionine beta-synthase: LFM56_13715.
* L-Cystathionine <=> L-Homocysteine. L-Cystathionine + H2O <=> L-Homocysteine + Ammonia + Pyruvate (R01286, EC 4.4.1.13). Catalysed by cysteine-S-conjugate beta-lyase: LFM56_17690.
* 2-(2'-Methylthio)ethylmalic acid <=> 3-(2'-Methylthio)ethylmalic acid (R08620, EC 4.2.1.170). Catalysed by 3-isopropylmalate/(R)-2-methylmalate dehydratase large subunit: leuC.
* 2-Oxo-5-methylthiopentanoic acid <=> Homomethionine. 2-Oxo-5-methylthiopentanoic acid + L-Amino acid <=> Homomethionine + 2-Oxo acid (R08622, EC 2.6.1.-). Catalysed by branched-chain amino acid aminotransferase: LFM56_09350, LFM56_12390.
* L-Homocysteine <=> L-Methionine. 5-Methyltetrahydropteroyltri-L-glutamate + L-Homocysteine <=> Tetrahydropteroyltri-L-glutamate + L-Methionine (R04405, EC 2.1.1.14). Catalysed by 5-methyltetrahydropteroyltriglutamate--homocysteine methyltransferase: LFM56_17480, metE (LFM56_17685).
* D-Glycerate <=> 2-Phospho-D-glycerate. D-Glycerate + ATP <=> 2-Phospho-D-glycerate + ADP (R08572, EC 2.7.1.165). Catalysed by glycerate 2-kinase: LFM56_07545.
* 2-Phospho-D-glycerate <=> Phosphoenolpyruvate. 2-Phospho-D-glycerate <=> Phosphoenolpyruvate + H2O (R00658, EC 4.2.1.11). Catalysed by enolase 1/2/3: eno (LFM56_13830).
* 2-Phospho-D-glycerate <=> 3-Phospho-D-glycerate (R01518, EC 5.4.2.11). Catalysed by 2,3-bisphosphoglycerate-dependent phosphoglycerate mutase: LFM56_15225.
* Ammonia <=> L-Glutamine. L-Glutamine + H2O <=> L-Glutamate + Ammonia (R00256, EC 3.5.1.2, 6.3.5.5). Catalysed by glutaminase: glsA (LFM56_03200); carbamoyl-phosphate synthase large subunit: carB, LFM56_11855; carbamoyl-phosphate synthase small subunit: carA; phosphoribosylformylglycinamidine synthase subunit PurQ / glutaminase: purQ (LFM56_03320).
* L-Proline <=> (S)-1-Pyrroline-5-carboxylate. L-Proline + NAD+ <=> (S)-1-Pyrroline-5-carboxylate + NADH + H+ (R01248, EC 1.5.1.2). Catalysed by pyrroline-5-carboxylate reductase: proC (LFM56_04190).
* L-Proline <=> (S)-1-Pyrroline-5-carboxylate. L-Proline + NADP+ <=> (S)-1-Pyrroline-5-carboxylate + NADPH + H+ (R01251, EC 1.5.1.2). Catalysed by pyrroline-5-carboxylate reductase: proC.
* L-Proline <=> (S)-1-Pyrroline-5-carboxylate. L-Proline + Quinone <=> (S)-1-Pyrroline-5-carboxylate + Hydroquinone (R01253, EC 1.5.5.2). Catalysed by RHH-type transcriptional regulator, proline utilization regulon repressor / proline dehydrogenase / delta 1-pyrroline-5-carboxylate dehydrogenase: LFM56_05795.
* ATP + Glycerol <=> ADP + sn-Glycerol 3-phosphate (R00847, EC 2.7.1.30). Catalysed by glycerol kinase: glpK (LFM56_15695).
* Links sn-Glycerol 3-phosphate and Glycerol. sn-Glycerol 3-phosphate + H2O <=> Glycerol + Orthophosphate (R00841, EC 3.1.3.21). Catalysed by glycerol-1-phosphatase: LFM56_10045.
* Phosphatidate <=> CDP-diacylglycerol. CTP + Phosphatidate <=> Diphosphate + CDP-diacylglycerol (R01799, EC 2.7.7.41). Catalysed by phosphatidate cytidylyltransferase: LFM56_02150, LFM56_10800.
* Phosphatidate <=> 1-Acyl-sn-glycerol 3-phosphate. Phosphatidate + CoA <=> 1-Acyl-sn-glycerol 3-phosphate + Acyl-CoA (R02241, EC 2.3.1.51). Catalysed by 1-acyl-sn-glycerol-3-phosphate acyltransferase: LFM56_02155, LFM56_07640, LFM56_08430.
* 1,2-Diacyl-sn-glycerol <=> Phosphatidate. ATP + 1,2-Diacyl-sn-glycerol <=> ADP + Phosphatidate (R02240, EC 2.7.1.107). Catalysed by diacylglycerol kinase (ATP): LFM56_08875.
* ADP <=> ATP. ATP + NDP <=> ADP + Nucleoside triphosphate (R00331, EC 2.7.4.6). Catalysed by nucleoside-diphosphate kinase: ndk (LFM56_10940).
* L-Ornithine <=> L-Glutamate 5-semialdehyde. L-Ornithine + 2-Oxoglutarate <=> L-Glutamate 5-semialdehyde + L-Glutamate (R00667, EC 2.6.1.13). Catalysed by ornithine--oxo-acid transaminase: rocD (LFM56_14410).
* L-Glutamate 5-semialdehyde <=> L-Glutamyl 5-phosphate. L-Glutamate 5-semialdehyde + Orthophosphate + NADP+ <=> L-Glutamyl 5-phosphate + NADPH + H+ (R03313, EC 1.2.1.41). Catalysed by glutamate-5-semialdehyde dehydrogenase: LFM56_06700.
* N-Acetyl-L-glutamate 5-semialdehyde <=> N-Acetyl-L-glutamate 5-phosphate. N-Acetyl-L-glutamate 5-semialdehyde + Orthophosphate + NADP+ <=> N-Acetyl-L-glutamate 5-phosphate + NADPH + H+ (R03443, EC 1.2.1.38). Catalysed by N-acetyl-gamma-glutamyl-phosphate reductase: argC (LFM56_10125).
* sn-Glycerol 3-phosphate <=> Glycerone phosphate. sn-Glycerol 3-phosphate + NAD+ <=> Glycerone phosphate + NADH + H+ (R00842, EC 1.1.1.94). Catalysed by glycerol-3-phosphate dehydrogenase (NAD(P)+): LFM56_06530.
* sn-Glycerol 3-phosphate <=> Glycerone phosphate. sn-Glycerol 3-phosphate + NADP+ <=> Glycerone phosphate + NADPH + H+ (R00844, EC 1.1.1.94). Catalysed by glycerol-3-phosphate dehydrogenase (NAD(P)+): LFM56_06530.
* sn-Glycerol 3-phosphate <=> Glycerone phosphate. sn-Glycerol 3-phosphate + FAD <=> Glycerone phosphate + FADH2 (R00848, EC 1.1.5.3). Catalysed by glycerol-3-phosphate dehydrogenase: LFM56_15685.
* D-Ribulose 5-phosphate <=> D-Xylulose 5-phosphate (R01529, EC 5.1.3.1). Catalysed by ribulose-phosphate 3-epimerase: LFM56_01130, rpe (LFM56_08950).
* 2-Polyprenyl-6-methoxy-1,4-benzoquinone <=> 2-Polyprenyl-3-methyl-6-methoxy-1,4-benzoquinone. 2-Polyprenyl-6-methoxy-1,4-benzoquinone + S-Adenosyl-L-methionine <=> 2-Polyprenyl-3-methyl-6-methoxy-1,4-benzoquinone + S-Adenosyl-L-homocysteine (R08774). Catalysed by demethylmenaquinone methyltransferase / 2-methoxy-6-polyprenyl-1,4-benzoquinol methylase: LFM56_04420.
* D-Fructose 6-phosphate <=> D-Fructose 1,6-bisphosphate. ATP + D-Fructose 6-phosphate <=> ADP + D-Fructose 1,6-bisphosphate (R00756, EC 2.7.1.11). Catalysed by ATP-dependent phosphofructokinase / diphosphate-dependent phosphofructokinase: LFM56_00610, LFM56_08245.
* D-Fructose 1,6-bisphosphate <=> Glycerone phosphate + D-Glyceraldehyde 3-phosphate (R01068, EC 4.1.2.13). Catalysed by fructose-bisphosphate aldolase, class II: fbaA (LFM56_03250).
* D-Glyceraldehyde 3-phosphate <=> Glycerone phosphate (R01015, EC 5.3.1.1). Catalysed by triosephosphate isomerase (TIM): tpiA (LFM56_08345).
* D-Glyceraldehyde 3-phosphate <=> 3-Phospho-D-glyceroyl phosphate. D-Glyceraldehyde 3-phosphate + Orthophosphate + NAD+ <=> 3-Phospho-D-glyceroyl phosphate + NADH + H+ (R01061, EC 1.2.1.12). Catalysed by glyceraldehyde 3-phosphate dehydrogenase (phosphorylating): gap (LFM56_08335).
* D-Glyceraldehyde 3-phosphate + D-Fructose 6-phosphate <=> D-Erythrose 4-phosphate + D-Xylulose 5-phosphate. D-Fructose 6-phosphate + D-Glyceraldehyde 3-phosphate <=> D-Erythrose 4-phosphate + D-Xylulose 5-phosphate (R01067, EC 2.2.1.1). Catalysed by transketolase: LFM56_06735, tkt (LFM56_08385).
* D-Glyceraldehyde 3-phosphate + Sedoheptulose 7-phosphate <=> D-Xylulose 5-phosphate + D-Ribose 5-phosphate. Sedoheptulose 7-phosphate + D-Glyceraldehyde 3-phosphate <=> D-Ribose 5-phosphate + D-Xylulose 5-phosphate (R01641, EC 2.2.1.1). Catalysed by transketolase: LFM56_06735, tkt.
* D-Ribose 5-phosphate <=> 5-Phospho-alpha-D-ribose 1-diphosphate. ATP + D-Ribose 5-phosphate <=> AMP + 5-Phospho-alpha-D-ribose 1-diphosphate (R01049, EC 2.7.6.1). Catalysed by ribose-phosphate pyrophosphokinase: LFM56_13955.
* D-Ribose 5-phosphate <=> D-Ribulose 5-phosphate (R01056, EC 5.3.1.6). Catalysed by ribose 5-phosphate isomerase B: LFM56_11295, LFM56_17080.
* D-Glyceraldehyde 3-phosphate + Sedoheptulose 7-phosphate <=> D-Erythrose 4-phosphate + D-Fructose 6-phosphate. Sedoheptulose 7-phosphate + D-Glyceraldehyde 3-phosphate <=> D-Erythrose 4-phosphate + D-Fructose 6-phosphate (R08575, EC 2.2.1.2). Catalysed by transaldolase: LFM56_01165, tal (LFM56_08380).
* D-Fructose 6-phosphate <=> D-Fructose 1,6-bisphosphate. Diphosphate + D-Fructose 6-phosphate <=> Orthophosphate + D-Fructose 1,6-bisphosphate (R00764, EC 2.7.1.90). Catalysed by diphosphate-dependent phosphofructokinase: LFM56_07645; ATP-dependent phosphofructokinase / diphosphate-dependent phosphofructokinase: LFM56_00610, LFM56_08245.
* L-2-Aminoadipate <=> 2-Oxoadipate. L-2-Aminoadipate + 2-Oxoglutarate <=> 2-Oxoadipate + L-Glutamate (R01939, EC 2.6.1.39). Catalysed by 2-aminoadipate transaminase: LFM56_00055.
* 2-Oxoadipate <=> Glutaryl-CoA. 2-Oxoadipate + CoA + NAD+ <=> Glutaryl-CoA + CO2 + NADH + H+ (R01933, EC 1.2.1.-). Catalysed by dihydrolipoyl dehydrogenase: lpdA.
* Deacetylcephalosporin C <=> Cephalosporin C. Cephalosporin C + H2O <=> Deacetylcephalosporin C + Acetate (R03062, EC 3.1.1.41). Catalysed by cephalosporin-C deacetylase: LFM56_13710.
* Indole <=> L-Tryptophan. L-Serine + Indole <=> L-Tryptophan + H2O (R00674, EC 4.2.1.20). Catalysed by tryptophan synthase alpha chain: trpA; tryptophan synthase beta chain: trpB; tryptophan synthase beta chain: LFM56_10155.
* Urea <=> Urea-1-carboxylate. ATP + Urea + HCO3- <=> ADP + Orthophosphate + Urea-1-carboxylate (R00774, EC 6.3.4.6). Catalysed by urea/guanidine carboxylase: uca (LFM56_14735).
* Urea-1-carboxylate <=> CO2. Urea-1-carboxylate + H2O <=> 2 CO2 + 2 Ammonia (R00005, EC 3.5.1.54). Catalysed by allophanate hydrolase: atzF (LFM56_14730).
* Propanoyl-CoA <=> (S)-Methylmalonyl-CoA. ATP + Propanoyl-CoA + HCO3- <=> ADP + Orthophosphate + (S)-Methylmalonyl-CoA (R01859, EC 6.4.1.3). Catalysed by acetyl-CoA/propionyl-CoA/long-chain acyl-CoA carboxylase, biotin carboxylase, biotin carboxyl carrier protein: LFM56_13210; propionyl-CoA/long-chain acyl-CoA carboxylase carboxyl transferase subunit: LFM56_13175.
* Prephenate <=> 3-(4-Hydroxyphenyl)pyruvate. Prephenate + NAD+ <=> 3-(4-Hydroxyphenyl)pyruvate + CO2 + NADH + H+ (R01728, EC 1.3.1.12). Catalysed by prephenate dehydrogenase: LFM56_08420.
* Isocitrate <=> Oxalosuccinate. Isocitrate + NADP+ <=> Oxalosuccinate + NADPH + H+ (R01899, EC 1.1.1.42). Catalysed by isocitrate dehydrogenase: LFM56_05380.
* Oxalosuccinate <=> 2-Oxoglutarate. Oxalosuccinate <=> 2-Oxoglutarate + CO2 (R00268, EC 1.1.1.42). Catalysed by isocitrate dehydrogenase: LFM56_05380.
* (S)-Malate <=> Oxaloacetate. (S)-Malate + Quinone <=> Oxaloacetate + Hydroquinone (R00361, EC 1.1.5.4). Catalysed by malate dehydrogenase (quinone): mqo (LFM56_08645).
* (S)-Malate <=> Fumarate. (S)-Malate <=> Fumarate + H2O (R01082, EC 4.2.1.2). Catalysed by fumarate hydratase, class II: LFM56_13565.
* D-Glucose 1-phosphate <=> alpha-D-Glucose 6-phosphate (R00959, EC 5.4.2.2). Catalysed by phosphoglucomutase: pgm (LFM56_01910).
* alpha-D-Glucose 6-phosphate <=> beta-D-Glucose 6-phosphate (R02739, EC 5.3.1.9). Catalysed by glucose-6-phosphate isomerase: pgi (LFM56_11645).
* beta-D-Glucose 6-phosphate <=> D-Glucono-1,5-lactone 6-phosphate. beta-D-Glucose 6-phosphate + NADP+ <=> D-Glucono-1,5-lactone 6-phosphate + NADPH + H+ (R02736, EC 1.1.1.363, 1.1.1.49). Catalysed by glucose-6-phosphate 1-dehydrogenase: LFM56_01400, zwf (LFM56_08375).
* 6-Phospho-D-gluconate <=> D-Ribulose 5-phosphate. 6-Phospho-D-gluconate + NADP+ <=> D-Ribulose 5-phosphate + CO2 + NADPH + H+ (R01528, EC 1.1.1.44). Catalysed by 6-phosphogluconate dehydrogenase: gndA (LFM56_09665), gnd (LFM56_18185).
* 6-Phospho-D-gluconate <=> D-Ribulose 5-phosphate. 6-Phospho-D-gluconate + NAD+ <=> D-Ribulose 5-phosphate + CO2 + NADH + H+ (R10221, EC 1.1.1.343). Catalysed by 6-phosphogluconate dehydrogenase: gndA, gnd.
* beta-D-Glucose 6-phosphate <=> D-Glucono-1,5-lactone 6-phosphate. beta-D-Glucose 6-phosphate + NAD+ <=> D-Glucono-1,5-lactone 6-phosphate + NADH + H+ (R10907, EC 1.1.1.363). Catalysed by glucose-6-phosphate 1-dehydrogenase: LFM56_01400, zwf.
* alpha-D-Glucose 6-phosphate <=> beta-D-Fructose 6-phosphate (R02740, EC 5.3.1.9). Catalysed by glucose-6-phosphate isomerase: pgi.
* alpha-D-Glucose 6-phosphate <=> D-Fructose 6-phosphate (R13199, EC 5.3.1.9). Catalysed by glucose-6-phosphate isomerase: pgi.
* D-Glucose 1-phosphate <=> D-Glucose 6-phosphate (R08639, EC 5.4.2.2). Catalysed by phosphoglucomutase: pgm.
* D-Glucose 6-phosphate <=> D-Glucose. ATP + D-Glucose <=> ADP + D-Glucose 6-phosphate (R00299, EC 2.7.1.2). Catalysed by glucokinase: LFM56_07630, LFM56_11605.
* D-Gluconic acid <=> 6-Phospho-D-gluconate. ATP + D-Gluconic acid <=> ADP + 6-Phospho-D-gluconate (R01737, EC 2.7.1.12). Catalysed by gluconokinase: LFM56_01830.
* D-Glucose 6-phosphate <=> D-Fructose 6-phosphate (R00771, EC 5.3.1.9). Catalysed by glucose-6-phosphate isomerase: pgi.
* D-Glucose 6-phosphate <=> 1D-myo-Inositol 3-phosphate (R07324, EC 5.5.1.4). Catalysed by myo-inositol-1-phosphate synthase: LFM56_00115.
* 1D-myo-Inositol 3-phosphate <=> myo-Inositol. 1D-myo-Inositol 3-phosphate + H2O <=> myo-Inositol + Orthophosphate (R01187, EC 3.1.3.25). Catalysed by myo-inositol-1(or 4)-monophosphatase: LFM56_09820.
* Starch <=> D-Glucose 1-phosphate. Starch + Orthophosphate <=> Amylose + D-Glucose 1-phosphate (R02111, EC 2.4.1.1). Catalysed by glycogen phosphorylase: LFM56_15845; 4-alpha-glucanotransferase: malQ (LFM56_11330).
* Starch <=> Maltose + Dextrin. Starch <=> Dextrin + Maltose (R02112, EC 3.2.1.1, 3.2.1.133). Catalysed by alpha-amylase: LFM56_13195; cyclomaltodextrinase / maltogenic alpha-amylase / neopullulanase: LFM56_00560; maltose alpha-D-glucosyltransferase / alpha-amylase: treS (LFM56_12735).
* Maltodextrin <=> Maltose. Maltodextrin + H2O <=> Maltose (R11262, EC 3.2.1.1, 3.2.1.133). Catalysed by alpha-amylase: LFM56_13195; cyclomaltodextrinase / maltogenic alpha-amylase / neopullulanase: LFM56_00560; maltose alpha-D-glucosyltransferase / alpha-amylase: treS.
* L-Homoserine <=> O-Succinyl-L-homoserine. Succinyl-CoA + L-Homoserine <=> CoA + O-Succinyl-L-homoserine (R01777, EC 2.3.1.46). Catalysed by homoserine O-acetyltransferase/O-succinyltransferase: LFM56_15375.
* O-Succinyl-L-homoserine <=> Succinate + L-Cystathionine. O-Succinyl-L-homoserine + L-Cysteine <=> L-Cystathionine + Succinate (R03260, EC 2.5.1.48). Catalysed by cystathionine gamma-synthase: LFM56_06535, LFM56_13650.
* Succinate <=> Succinyl-CoA. ATP + Succinate + CoA <=> ADP + Orthophosphate + Succinyl-CoA (R00405, EC 6.2.1.5). Catalysed by succinyl-CoA synthetase alpha subunit: sucD (LFM56_05340); succinyl-CoA synthetase beta subunit: sucC (LFM56_05335).
* Succinate <=> Fumarate. Quinone + Succinate <=> Hydroquinone + Fumarate (R02164, EC 1.3.5.1). Catalysed by succinate dehydrogenase flavoprotein subunit: LFM56_08580, sdhA (LFM56_13320); succinate dehydrogenase iron-sulfur subunit: LFM56_08585, LFM56_13325; succinate dehydrogenase cytochrome b subunit: LFM56_08575, sdhC (LFM56_13310); succinate dehydrogenase membrane anchor subunit: LFM56_13315.
* L-Threonine <=> Glycine. L-Threonine <=> Glycine + Acetaldehyde (R00751, EC 4.1.2.48). Catalysed by threonine aldolase: LFM56_08700.
* L-Threonine <=> 2-Oxobutanoate. L-Threonine <=> 2-Oxobutanoate + Ammonia (R00996, EC 4.3.1.19). Catalysed by threonine dehydratase: ilvA.
* Penicillin <=> 6-Aminopenicillanate. Penicillin + H2O <=> Carboxylate + 6-Aminopenicillanate (R02170, EC 3.5.1.11). Catalysed by penicillin G amidase: LFM56_14150.
* Fe-coproporphyrin III <=> Coproporphyrin III. Fe-coproporphyrin III + 2 H+ <=> Coproporphyrin III + Fe2+ (R11329, EC 4.99.1.9). Catalysed by protoporphyrin/coproporphyrin ferrochelatase: LFM56_06025.
* Aminofructose 6-phosphate <=> Iminoerythrose 4-phosphate. Aminofructose 6-phosphate + D-Ribose 5-phosphate <=> Iminoerythrose 4-phosphate + Sedoheptulose 7-phosphate (R06590, EC 2.2.1.1). Catalysed by transketolase: LFM56_06735, tkt.
* AMP <=> ADP. ATP + AMP <=> 2 ADP (R00127, EC 2.7.4.3). Catalysed by adenylate kinase: LFM56_04845.
* IMP <=> 1-(5'-Phosphoribosyl)-5-formamido-4-imidazolecarboxamide. IMP + H2O <=> 1-(5'-Phosphoribosyl)-5-formamido-4-imidazolecarboxamide (R01127, EC 3.5.4.10). Catalysed by phosphoribosylaminoimidazolecarboxamide formyltransferase / IMP cyclohydrolase: purH (LFM56_05360).
* IMP <=> Xanthosine 5'-phosphate. IMP + NAD+ + H2O <=> Xanthosine 5'-phosphate + NADH + H+ (R01130, EC 1.1.1.205). Catalysed by IMP dehydrogenase: guaB (LFM56_05075), LFM56_05080.
* Xanthosine 5'-phosphate <=> Xanthine. Xanthosine 5'-phosphate + Diphosphate <=> Xanthine + 5-Phospho-alpha-D-ribose 1-diphosphate (R02142, EC 2.4.2.8). Catalysed by hypoxanthine phosphoribosyltransferase: hpt (LFM56_15335).
* Xanthosine 5'-phosphate <=> Xanthosine. Xanthosine 5'-phosphate + H2O <=> Xanthosine + Orthophosphate (R02719, EC 3.1.3.5). Catalysed by 5'-nucleotidase: LFM56_03230.
* Xanthosine <=> Xanthine. Xanthosine + Orthophosphate <=> Xanthine + alpha-D-Ribose 1-phosphate (R02297, EC 2.4.2.1). Catalysed by purine-nucleoside phosphorylase: LFM56_13240.
* Sulfate <=> Adenylyl sulfate. ATP + Sulfate <=> Diphosphate + Adenylyl sulfate (R00529, EC 2.7.7.4). Catalysed by sulfate adenylyltransferase subunit 1: LFM56_09635; sulfate adenylyltransferase subunit 2: cysD (LFM56_09630).
* (S)-Lactate <=> Pyruvate. (S)-Lactate + NAD+ <=> Pyruvate + NADH + H+ (R00703, EC 1.1.1.27). Catalysed by L-lactate dehydrogenase: LFM56_10485.
* Ethanol <=> Acetaldehyde. Ethanol + NAD+ <=> Acetaldehyde + NADH + H+ (R00754, EC 1.1.1.1). Catalysed by acetaldehyde dehydrogenase / alcohol dehydrogenase: adhE (LFM56_13130).
* 5-Phosphoribosylamine <=> 5-Phospho-alpha-D-ribose 1-diphosphate. 5-Phosphoribosylamine + Diphosphate + L-Glutamate <=> L-Glutamine + 5-Phospho-alpha-D-ribose 1-diphosphate + H2O (R01072, EC 2.4.2.14). Catalysed by amidophosphoribosyltransferase: purF (LFM56_03615).
* L-Leucine <=> 4-Methyl-2-oxopentanoate. L-Leucine + 2-Oxoglutarate <=> 4-Methyl-2-oxopentanoate + L-Glutamate (R01090, EC 2.6.1.42). Catalysed by branched-chain amino acid aminotransferase: LFM56_09350, LFM56_12390.
* Butanoyl-CoA <=> Crotonoyl-CoA. Butanoyl-CoA + FAD <=> FADH2 + Crotonoyl-CoA (R01175, EC 1.3.3.6). Catalysed by acyl-CoA oxidase: LFM56_03410.
* alpha-D-Glucose <=> beta-D-Glucose (R01602, EC 5.1.3.3). Catalysed by aldose 1-epimerase: LFM56_12095, LFM56_17265.
* beta-D-Glucose <=> beta-D-Glucose 6-phosphate. ATP + beta-D-Glucose <=> ADP + beta-D-Glucose 6-phosphate (R01600, EC 2.7.1.2). Catalysed by glucokinase: LFM56_07630, LFM56_11605.
* beta-D-Glucose <=> beta-D-Glucose 6-phosphate. Polyphosphate + beta-D-Glucose <=> Polyphosphate + beta-D-Glucose 6-phosphate (R02187, EC 2.7.1.63). Catalysed by polyphosphate glucokinase: LFM56_04890, LFM56_07375.
* Apo-[acyl-carrier protein] <=> Acyl-carrier protein. CoA + Apo-[acyl-carrier protein] <=> Adenosine 3',5'-bisphosphate + Acyl-carrier protein (R01625, EC 2.7.8.7). Catalysed by holo-[acyl-carrier protein] synthase: LFM56_04960.
* alpha-D-Glucose <=> alpha-D-Glucose 6-phosphate. ATP + alpha-D-Glucose <=> ADP + alpha-D-Glucose 6-phosphate (R01786, EC 2.7.1.2). Catalysed by glucokinase: LFM56_07630, LFM56_11605.
* alpha-D-Glucose <=> alpha-D-Glucose 6-phosphate. Polyphosphate + alpha-D-Glucose <=> Polyphosphate + alpha-D-Glucose 6-phosphate (R02189, EC 2.7.1.63). Catalysed by polyphosphate glucokinase: LFM56_04890, LFM56_07375.
* N-Acetylornithine <=> N-Acetyl-L-glutamate 5-semialdehyde. N-Acetylornithine + 2-Oxoglutarate <=> N-Acetyl-L-glutamate 5-semialdehyde + L-Glutamate (R02283, EC 2.6.1.11). Catalysed by acetylornithine/N-succinyldiaminopimelate aminotransferase: LFM56_10110.
* Prunasin <=> Mandelonitrile. Prunasin + H2O <=> Mandelonitrile + D-Glucose (R02558, EC 3.2.1.21). Catalysed by beta-glucosidase: LFM56_02875, LFM56_03215, LFM56_12875, LFM56_13090, LFM56_13095, LFM56_13105; beta-glucosidase: LFM56_12840, LFM56_17355.
* Prunasin <=> Amygdalin. Prunasin + D-Glucose <=> Amygdalin + H2O (R02985, EC 3.2.1.21). Catalysed by beta-glucosidase: LFM56_02875, LFM56_03215, LFM56_12875, LFM56_13090, LFM56_13095, LFM56_13105; beta-glucosidase: LFM56_12840, LFM56_17355.
* Links (S)-2-Methylbutanoyl-CoA and CoA. (S)-2-Methylbutanoyl-CoA + Enzyme N6-(dihydrolipoyl)lysine <=> CoA + [Dihydrolipoyllysine-residue (2-methylpropanoyl)transferase] S-(2-methylbutanoyl)dihydrolipoyllysine (R03174, EC 2.3.1.168). Catalysed by 2-oxoisovalerate dehydrogenase E2 component (dihydrolipoyl transacylase): LFM56_00960.
* 5-Phosphoribosylamine <=> 5'-Phosphoribosylglycinamide. ATP + 5-Phosphoribosylamine + Glycine <=> ADP + Orthophosphate + 5'-Phosphoribosylglycinamide (R04144, EC 6.3.4.13). Catalysed by phosphoribosylamine---glycine ligase: purD (LFM56_03290).
* 5'-Phosphoribosylglycinamide <=> 5'-Phosphoribosyl-N-formylglycinamide. 10-Formyltetrahydrofolate + 5'-Phosphoribosylglycinamide <=> Tetrahydrofolate + 5'-Phosphoribosyl-N-formylglycinamide (R04325, EC 2.1.2.2). Catalysed by phosphoribosylglycinamide formyltransferase 1: purN (LFM56_05355).
* 5'-Phosphoribosyl-N-formylglycinamide <=> 2-(Formamido)-N1-(5'-phosphoribosyl)acetamidine. ATP + 5'-Phosphoribosyl-N-formylglycinamide + L-Glutamine + H2O <=> ADP + Orthophosphate + 2-(Formamido)-N1-(5'-phosphoribosyl)acetamidine + L-Glutamate (R04463, EC 6.3.5.3). Catalysed by phosphoribosylformylglycinamidine synthase subunit PurS: purS (LFM56_03315); phosphoribosylformylglycinamidine synthase subunit PurQ / glutaminase: purQ; phosphoribosylformylglycinamidine synthase subunit PurL: purL (LFM56_03440).
* 2-(Formamido)-N1-(5'-phosphoribosyl)acetamidine <=> Aminoimidazole ribotide. ATP + 2-(Formamido)-N1-(5'-phosphoribosyl)acetamidine <=> ADP + Orthophosphate + Aminoimidazole ribotide (R04208, EC 6.3.3.1). Catalysed by phosphoribosylformylglycinamidine cyclo-ligase: purM (LFM56_03620).
* Aminoimidazole ribotide <=> 5-Carboxyamino-1-(5-phospho-D-ribosyl)imidazole. ATP + Aminoimidazole ribotide + HCO3- <=> ADP + Orthophosphate + 5-Carboxyamino-1-(5-phospho-D-ribosyl)imidazole (R07404, EC 6.3.4.18). Catalysed by 5-(carboxyamino)imidazole ribonucleotide synthase: LFM56_06120.
* 5-Carboxyamino-1-(5-phospho-D-ribosyl)imidazole <=> 1-(5-Phospho-D-ribosyl)-5-amino-4-imidazolecarboxylate (R07405, EC 5.4.99.18). Catalysed by 5-(carboxyamino)imidazole ribonucleotide mutase: purE (LFM56_06125).
* 1-(5-Phospho-D-ribosyl)-5-amino-4-imidazolecarboxylate <=> 1-(5'-Phosphoribosyl)-5-amino-4-(N-succinocarboxamide)-imidazole. ATP + 1-(5-Phospho-D-ribosyl)-5-amino-4-imidazolecarboxylate + L-Aspartate <=> ADP + Orthophosphate + 1-(5'-Phosphoribosyl)-5-amino-4-(N-succinocarboxamide)-imidazole (R04591, EC 6.3.2.6). Catalysed by phosphoribosylaminoimidazole-succinocarboxamide synthase: LFM56_03300.
* 1-(5'-Phosphoribosyl)-5-amino-4-(N-succinocarboxamide)-imidazole <=> 1-(5'-Phosphoribosyl)-5-amino-4-imidazolecarboxamide. 1-(5'-Phosphoribosyl)-5-amino-4-(N-succinocarboxamide)-imidazole <=> Fumarate + 1-(5'-Phosphoribosyl)-5-amino-4-imidazolecarboxamide (R04559, EC 4.3.2.2). Catalysed by adenylosuccinate lyase: purB (LFM56_00845).
* 1-(5'-Phosphoribosyl)-5-amino-4-imidazolecarboxamide <=> 1-(5'-Phosphoribosyl)-5-formamido-4-imidazolecarboxamide. 10-Formyltetrahydrofolate + 1-(5'-Phosphoribosyl)-5-amino-4-imidazolecarboxamide <=> Tetrahydrofolate + 1-(5'-Phosphoribosyl)-5-formamido-4-imidazolecarboxamide (R04560, EC 2.1.2.3). Catalysed by phosphoribosylaminoimidazolecarboxamide formyltransferase / IMP cyclohydrolase: purH.
* 2-Octaprenyl-6-methoxy-1,4-benzoquinone <=> 2-Octaprenyl-3-methyl-6-methoxy-1,4-benzoquinone. 2-Octaprenyl-6-methoxy-1,4-benzoquinone + S-Adenosyl-L-methionine <=> 2-Octaprenyl-3-methyl-6-methoxy-1,4-benzoquinone + S-Adenosyl-L-homocysteine (R04990). Catalysed by demethylmenaquinone methyltransferase / 2-methoxy-6-polyprenyl-1,4-benzoquinol methylase: LFM56_04420.
* Very-long-chain acyl-CoA <=> Very-long-chain alpha-carboxyacyl-CoA. ATP + Very-long-chain acyl-CoA + HCO3- <=> ADP + Orthophosphate + Very-long-chain alpha-carboxyacyl-CoA (R13256, EC 6.4.1.-). Catalysed by acetyl-CoA/propionyl-CoA/long-chain acyl-CoA carboxylase, biotin carboxylase, biotin carboxyl carrier protein: LFM56_13210; propionyl-CoA/long-chain acyl-CoA carboxylase carboxyl transferase subunit: LFM56_13175.
* Bilirubin <=> Biliverdin. Bilirubin + Oxidised coenzyme F420-(gamma-Glu)n <=> Biliverdin + Reduced coenzyme F420-(gamma-Glu)n (R12481, EC 1.3.98.-). Catalysed by F420H(2)-dependent biliverdin reductase: LFM56_06800.
* Links Very-long-chain acyl-[acyl-carrier protein] and Very-long-chain trans-2-enoyl-[acyl-carrier protein]. Very-long-chain acyl-[acyl-carrier protein] + NAD+ <=> Very-long-chain trans-2-enoyl-[acyl-carrier protein] + NADH + H+ (R13265, EC 1.3.1.118). Catalysed by meromycolic acid enoyl-[acyl-carrier protein] reductase: fabI.
* UDP-glucose <=> D-Glucose 1-phosphate. UTP + D-Glucose 1-phosphate <=> Diphosphate + UDP-glucose (R00289, EC 2.7.7.9). Catalysed by UTP--glucose-1-phosphate uridylyltransferase: LFM56_14100.
* D-Fructose <=> D-Fructose 6-phosphate. ATP + D-Fructose <=> ADP + D-Fructose 6-phosphate (R00760, EC 2.7.1.4). Catalysed by fructokinase: LFM56_13530.
* Sucrose <=> D-Fructose. Sucrose + H2O <=> D-Fructose + D-Glucose (R00801, EC 3.2.1.20, 3.2.1.26). Catalysed by alpha-glucosidase: LFM56_07155; beta-fructofuranosidase: LFM56_02020.
* UDP-glucose <=> alpha,alpha'-Trehalose 6-phosphate. UDP-glucose + alpha-D-Glucose 6-phosphate <=> UDP + alpha,alpha'-Trehalose 6-phosphate (R02737, EC 2.4.1.15). Catalysed by trehalose 6-phosphate synthase: LFM56_15110.
* alpha,alpha'-Trehalose 6-phosphate <=> alpha,alpha-Trehalose. alpha,alpha'-Trehalose 6-phosphate + H2O <=> alpha,alpha-Trehalose + Orthophosphate (R02778, EC 3.1.3.12). Catalysed by trehalose 6-phosphate phosphatase: otsB (LFM56_15115).
* (S)-3-Methyl-2-oxopentanoic acid + Enzyme N6-(lipoyl)lysine <=> [Dihydrolipoyllysine-residue (2-methylpropanoyl)transferase] S-(2-methylbutanoyl)dihydrolipoyllysine + CO2 (R04225, EC 1.2.4.4). Catalysed by 2-oxoisovalerate dehydrogenase E1 component subunit alpha: pdhA (LFM56_00950); 2-oxoisovalerate dehydrogenase E1 component subunit beta: LFM56_00955.
* Prephytoene diphosphate <=> all-trans-Phytoene + Diphosphate (R07270, EC 2.5.1.32). Catalysed by 15-cis-phytoene synthase: LFM56_03695.
* Enzyme N6-(dihydrolipoyl)lysine + NAD+ <=> Enzyme N6-(lipoyl)lysine + NADH + H+ (R07618, EC 1.8.1.4). Catalysed by dihydrolipoyl dehydrogenase: lpdA.
* Long-chain acyl-[acyl-carrier protein] + NAD+ <=> Long-chain trans-2-enoyl-[acyl-carrier protein] + NADH + H+ (R13261, EC 1.3.1.118). Catalysed by meromycolic acid enoyl-[acyl-carrier protein] reductase: fabI.

Other genes on the map
* ppdK (LFM56_07015): pyruvate, phosphate dikinase [K01006; EC 2.7.9.1]
* LFM56_00285: SidA/IucD/PvdA family monooxygenase [K10531; EC 1.14.13.195, 1.14.13.196]

Modules complete in this genome
* Valine/isoleucine biosynthesis, pyruvate => valine / 2-oxobutanoate => isoleucine (M00019)
* Cysteine biosynthesis, serine => cysteine (M00021)
* C10-C20 isoprenoid biosynthesis, bacteria (M00364)
* C10-C20 isoprenoid biosynthesis, archaea (M00365)
* Histidine biosynthesis, PRPP => histidine (M00026)
* Pantothenate biosynthesis, valine/L-aspartate => pantothenate (M00119)
* Threonine biosynthesis, aspartate => homoserine => threonine (M00018)
* C5 isoprenoid biosynthesis, non-mevalonate pathway (M00096)
* Leucine biosynthesis, 2-oxoisovalerate => 2-oxoisocaproate (M00432)
* Siroheme biosynthesis, glutamyl-tRNA => siroheme (M00846)
* dTDP-L-Rha biosynthesis, Glc-1P => dTDP-L-Rha (M00793)
* Ornithine-ammonia cycle (M00978)
